One subsystem of Gut microbiome atlas model msp_0383, a genome-scale metabolic model of Dialister succinatiphilus (metagenomic species pangenome msp_0383): 7 reactions.
The model file names no subsystems; reactions are grouped by the subsystem or pathway that their identifiers have in BiGG, VMH, KEGG or MetaCyc, so a group may be only a fragment of its pathway.

1. Pyruvate:carbon-dioxide ligase (ADP-forming), EC 6.4.1.1
   ATP + Pyruvate + H2CO3 ⇌ ADP + Phosphate + Oxaloacetate + H+  (cytosol)

2. Succinate:CoA ligase (ADP-forming), EC 6.2.1.4, 6.2.1.5
   ATP + CoA + Succinate ⇌ ADP + Phosphate + Succinyl-CoA  (cytosol)

3. (S)-Malate hydro-lyase, EC 4.2.1.2
   L-Malate ⇌ H2O + Fumarate  (cytosol)

4. Succinate:ubiquinone oxidoreductase, EC 1.3.5.1
   Succinate + Q ⇌ Fumarate + QH2  (cytosol)

5. citrate hydro-lyase, EC 4.2.1.3, 4.2.1.4
   Citrate ⇌ H2O + cis-Aconitate  (cytosol)

6. isocitrate hydro-lyase, EC 4.2.1.3
   Isocitrate ⇌ H2O + cis-Aconitate  (cytosol)

7. 2-oxoglutarate:ferredoxin oxidoreductase (decarboxylating), EC 1.2.7.3
   CoA + 2-Oxoglutarate + 2 Oxidizedferredoxin → CO2 + 2 H+ + Succinyl-CoA + 2 Reducedferredoxin  (cytosol)

Subsystem: Citrate cycle (TCA cycle)